# Cardiolipin Biosynthesis CL(15:0/16:0/18:3(9Z,12Z,15Z)/22:1(13Z)) (SMP0097838, PW098861)

Organism: Drosophila melanogaster
Category: Metabolite Pathway / Metabolic

## Steps
1. NADH + Dihydroxyacetone phosphate + Hydrogen Ion => NAD + Glycerol 3-phosphate; enzyme: Glycerol-3-phosphate dehydrogenase [NAD(+)], cytoplasmic (Gpdh)
2. Pentadecanoyl-CoA + Glycerol 3-phosphate => Coenzyme A + LPA(15:0/0:0); enzyme: BcDNA.GH07066 (mino)
3. Palmityl-CoA + LPA(15:0/0:0) => Coenzyme A + PA(15:0/16:0); enzyme: 1-acyl-sn-glycerol-3-phosphate acyltransferase (Agpat1)
4. Transport: PA(15:0/16:0) [Mitochondrial Outer Membrane] => PA(15:0/16:0) [Mitochondrial Inner Membrane]
5. Cytidine triphosphate + PA(15:0/16:0) => CDP-DG(15:0/16:0) + Pyrophosphate; enzyme: Phosphatidate cytidylyltransferase (CdsA-RA); EC 2.7.7.41
6. CDP-DG(15:0/16:0) + Glycerol 3-phosphate => Cytidine monophosphate + PGP(15:0/16:0); enzyme: CDP-diacylglycerol--glycerol-3-phosphate 3-phosphatidyltransferase (PL D); EC 2.7.8.5
7. PGP(15:0/16:0) + Water => PG(15:0/16:0) + Phosphate; enzyme: Phosphatidylglycerophosphatase and protein-tyrosine phosphatase 1 (PTPMT1)
8. CDP-DG(18:3(9Z,12Z,15Z)/22:1(13Z)) + PG(15:0/16:0) => Cytidine monophosphate + CL(15:0/16:0/18:3(9Z,12Z,15Z)/22:1(13Z)); enzyme: Probable cardiolipin synthase (CMP-forming) (CLS)

## Linked pathways
Glycolysis via Dihydroxyacetone phosphate

## Proteins
Phosphatidate cytidylyltransferase (CdsA-RA, B6IDT4); BcDNA.GH07066 (mino, Q9Y137); 1-acyl-sn-glycerol-3-phosphate acyltransferase (Agpat1, Q9VYJ4); Glycerol-3-phosphate dehydrogenase [NAD(+)], cytoplasmic (Gpdh, Q9VML0); CDP-diacylglycerol--glycerol-3-phosphate 3-phosphatidyltransferase (PL D, Q9VE36); Phosphatidylglycerophosphatase and protein-tyrosine phosphatase 1 (PTPMT1, Q9VCI6); Probable cardiolipin synthase (CMP-forming) (CLS, Q9VBN4)

## Metabolites
CDP-DG(15:0/16:0); CDP-DG(18:3(9Z,12Z,15Z)/22:1(13Z)); CL(15:0/16:0/18:3(9Z,12Z,15Z)/22:1(13Z)); Coenzyme A; Cytidine monophosphate; Cytidine triphosphate; Dihydroxyacetone phosphate; Glycerol 3-phosphate; Hydrogen Ion; LPA(15:0/0:0); NAD; NADH; PA(15:0/16:0); PG(15:0/16:0); PGP(15:0/16:0); Palmityl-CoA; Pentadecanoyl-CoA; Phosphate; Pyrophosphate; Water

## Description
Cardiolipin (CL) is an important component of the inner mitochondrial membrane where it constitutes about 20% of the total lipid composition. It is essential for the optimal function of numerous enzymes that are involved in mitochondrial energy metabolism (Wikipedia). Cardiolipin biosynthesis occurs mainly in the mitochondria, but there also exists an alternative synthesis route for CDP-diacylglycerol that takes place in the endoplasmic reticulum. This second route may supplement this pathway. All membrane-localized enzymes are coloured dark green in the image. First, dihydroxyacetone phosphate (or glycerone phosphate) from glycolysis is used by the cytosolic enzyme glycerol-3-phosphate dehydrogenase [NAD(+)] to synthesize sn-glycerol 3-phosphate. Second, the mitochondrial outer membrane enzyme glycerol-3-phosphate acyltransferase esterifies an acyl-group to the sn-1 position of sn-glycerol 3-phosphate to form 1-acyl-sn-glycerol 3-phosphate (lysophosphatidic acid or LPA). Third, the enzyme 1-acyl-sn-glycerol-3-phosphate acyltransferase converts LPA into phosphatidic acid (PA or 1,2-diacyl-sn-glycerol 3-phosphate) by esterifying an acyl-group to the sn-2 position of the glycerol backbone. PA is then transferred to the inner mitochondrial membrane to continue cardiolipin synthesis. Fourth, magnesium-dependent phosphatidate cytidylyltransferase catalyzes the conversion of PA into CDP-diacylglycerol. Fifth, CDP-diacylglycerol--glycerol-3-phosphate 3-phosphatidyltransferase synthesizes phosphatidylglycerophosphate (PGP). Sixth, phosphatidylglycerophosphatase and protein-tyrosine phosphatase dephosphorylates PGP to form phosphatidylglycerol (PG). Last, cardiolipin synthase catalyzes the synthesis of cardiolipin by transferring a phosphatidyl group from a second CDP-diacylglycerol to PG. It requires a divalent metal cation cofactor.

## References
PMID 21676256, PMID 22409430, PMID 21985965, PMID 10731132, PMID 12537568, PMID 12537572